One subsystem of Bacteroides ovatus ATCC 8483 (cgj-tang/MAMBO_MCMC_run), a genome-scale metabolic model of Bacteroides ovatus ATCC 8483: 3 reactions and 4 genes.
The model file names no subsystems; reactions are grouped by the subsystem or pathway that their identifiers have in BiGG, VMH, KEGG or MetaCyc, so a group may be only a fragment of its pathway.

1. 2 dehydropantoate 2 reductase, EC 1.1.1.169
   2-Dehydropantoate + proton + Nicotinamide adenine dinucleotide phosphate - reduced ⇌ Nicotinamide adenine dinucleotide phosphate + (R)-Pantoate  (cytosol)
   Genes: 0000000.0.peg.2374 [g264] or 0000000.0.peg.2784 [g1]

2. Phosphopantetheine adenylyltransferase (EC 2.7.7.3)
   ATP + proton + Pantetheine 4'-phosphate → Dephospho-CoA + Diphosphate  (cytosol)
   Genes: 0000000.0.peg.2222 [g655]

3. (R)-4-Phosphopantothenate:L-cysteine ligase EC:6.3.2.5
   D-4'-Phosphopantothenate + CTP + L-cysteine → N-((R)-4-Phosphopantothenoyl)-L-cysteine + CMP + proton + Diphosphate  (cytosol)
   Genes: 0000000.0.peg.1228 [g631]

Genes: 0000000.0.peg.2374, 0000000.0.peg.2784, 0000000.0.peg.2222, 0000000.0.peg.1228

Subsystem: COA SYNTHESIS